SRR9220324.asm1 (Gibbons-Lab/2021_microbiome_course_data): Sterol Biosynthesis
Organism: an organism or community that the file does not name
4 reactions and 1 gene.
The model file names no subsystems; reactions are grouped by the subsystem or pathway that their identifiers have in BiGG, VMH, KEGG or MetaCyc, so a group may be only a fragment of its pathway.

1. Hydroxymethylglutaryl CoA reductase (HMGCOAR), EC 1.1.1.34
   CoA + R Mevalonate + 2 NADP+ <-> 2 H+ + Hydroxymethylglutaryl CoA + 2 NADPH  (cytosol)
   MetaNetX MNXR100659

2. Mevalonate kinase  atp (MEVK1), EC 2.7.1.36
   ATP + R Mevalonate -> R 5 Phosphomevalonate + ADP + H+  (cytosol)
   Genes: k141_180_22
   Rhea 17065, 17066; KEGG R02245; MetaNetX MNXR101495

3. Phosphomevalonate kinase (PMEVK), EC 2.7.4.2
   R 5 Phosphomevalonate + ATP -> R 5 Diphosphomevalonate + ADP  (cytosol)
   Rhea 16341, 16342; KEGG R03245; MetaNetX MNXR103043

4. Diphosphomevalonate decarboxylase (DPMVD), EC 4.1.1.33
   R 5 Diphosphomevalonate + ATP -> ADP + CO2 + Isopentenyl diphosphate + Phosphate  (cytosol)
   Rhea 23732, 23733; KEGG R01121; MetaNetX MNXR97776